AGORA2 Klebsiella pneumoniae 361 1301: Glycerophospholipid metabolism (part 2 of 2)
Organism: Klebsiella pneumoniae 361 1301
210 reactions and 92 genes.
Reactions are grouped by the subsystem they have in other AGORA2 strains.

reaction | equation | compartment | EC | gene rule | PMID
PSSAAI17: anteisoheptadecanoyl-CDPdiacylglycerol-serine O-phosphatidyltransferase | CDP-1,2-dianteisoheptadecanoylglycerol (14-methyl-hexadecanoyl, anteiso-C17) + L-serine → CMP + H+ + Phosphatidylserine (14-methyl-hexadecanoyl, anteiso-C17) | cytoplasm | 2.7.8.8 | J050_RS07790 | -
PSDAI17: anteisoheptadecanoyl-phosphatidylserine decarboxylase | H+ + Phosphatidylserine (14-methyl-hexadecanoyl, anteiso-C17) → CO2 + Phosphatidylethanolamine (14-methyl-hexadecanoyl, anteiso-C17) | cytoplasm | 4.1.1.65 | J050_RS12855 | -
G3PATI14: isotetradecanoyl-glycerol-3-phosphate O-acyltransferase | Glycerol 3-phosphate + H+ + fa1coa,Iso-C14:0 CoA Isotetradecanoyl-CoA → 1-isotetradecanoyl-sn-glycerol 3-phosphate (12-methyl-tridecanoyl, iso-C14) + CoA | cytoplasm | 2.3.1.15 | WP_002916866.1 or J050_RS04010 or (J050_RS0127290 and J050_RS13805) | -
ACOAAGPATI14: isotetradecanoyl-1-acylglycerol-3-phosphate O-acyltransferase | 1-isotetradecanoyl-sn-glycerol 3-phosphate (12-methyl-tridecanoyl, iso-C14) + fa1coa,Iso-C14:0 CoA Isotetradecanoyl-CoA → CoA + H+ + 1,2-diisotetradecanoyl-sn-glycerol 3-phosphate (12-methyl-tridecanoyl, iso-C14) | cytoplasm | 2.3.1.51 | WP_002916826.1 or J050_RS13950 | -
DASYNI14: isotetradecanoyl-phosphatidate cytidylyltransferase | CTP + H+ + 1,2-diisotetradecanoyl-sn-glycerol 3-phosphate (12-methyl-tridecanoyl, iso-C14) → CDP-1,2-diisotetradecanoylglycerol (12-methyl-tridecanoyl, iso-C14) + Diphosphate | cytoplasm | 2.7.7.41 | WP_002889318.1 or J050_RS08125 | -
PGSAI14: isotetradecanoyl-CDPdiacylglycerolsn-glycerol-3-phosphate 3-phosphatidyltransferase | CDP-1,2-diisotetradecanoylglycerol (12-methyl-tridecanoyl, iso-C14) + Glycerol 3-phosphate → CMP + H+ + Phosphatidylglycerophosphate (12-methyltridecanoyl, iso-C14) | cytoplasm | 2.7.8.5 | WP_002911537.1 or J050_RS18240 | -
PGPPI14: isotetradecanoyl-Phosphatidylglycerophosphate phosphohydrolase | H2O + Phosphatidylglycerophosphate (12-methyltridecanoyl, iso-C14) → Phosphatidylglycerol (12-methyltridecanoyl, iso-C14) + phosphate | cytoplasm | 3.1.3.27 | J050_RS09675 or WP_004191729.1 or WP_002901779.1 or J050_RS03465 | -
PSSAI14: isotetradecanoyl-CDPdiacylglycerol-serine O-phosphatidyltransferase | CDP-1,2-diisotetradecanoylglycerol (12-methyl-tridecanoyl, iso-C14) + L-serine → CMP + H+ + Phosphatidylserine (12-methyl-tridecanoyl, iso-C14) | cytoplasm | 2.7.8.8 | J050_RS07790 | -
PSDI14: isotetradecanoyl-phosphatidylserine decarboxylase | H+ + Phosphatidylserine (12-methyl-tridecanoyl, iso-C14) → CO2 + Phosphatidylethanolamine (12-methyl-tridecanoyl, iso-C14) | cytoplasm | 4.1.1.65 | J050_RS12855 | -
G3PATI15: isopentadecanoyl-glycerol-3-phosphate O-acyltransferase | Glycerol 3-phosphate + H+ + fa3coa,Iso-C15:0 CoA Isopentadecanoyl-CoA → 1-isopentadecanoyl-sn-glycerol 3-phosphate (13-methyl-tetradecanoyl, iso-C15) + CoA | cytoplasm | 2.3.1.15 | WP_002916866.1 or J050_RS04010 or (J050_RS0127290 and J050_RS13805) | -
ACOAAGPATI15: isopentadecanoyl-1-acylglycerol-3-phosphate O-acyltransferase | 1-isopentadecanoyl-sn-glycerol 3-phosphate (13-methyl-tetradecanoyl, iso-C15) + fa3coa,Iso-C15:0 CoA Isopentadecanoyl-CoA → CoA + H+ + 1,2-diisopentadecanoyl-sn-glycerol 3-phosphate (13-methyl-tetradecanoyl, iso-C15) | cytoplasm | 2.3.1.51 | WP_002916826.1 or J050_RS13950 | -
DASYNI15: isopentadecanoyl-phosphatidate cytidylyltransferase | CTP + H+ + 1,2-diisopentadecanoyl-sn-glycerol 3-phosphate (13-methyl-tetradecanoyl, iso-C15) → CDP-1,2-diisopentadecanoylglycerol (13-methyl-tetradecanoyl, iso-C15) + Diphosphate | cytoplasm | 2.7.7.41 | J050_RS08125 or WP_002889318.1 | -
PGSAI15: isopentadecanoyl-CDPdiacylglycerolsn-glycerol-3-phosphate 3-phosphatidyltransferase | CDP-1,2-diisopentadecanoylglycerol (13-methyl-tetradecanoyl, iso-C15) + Glycerol 3-phosphate → CMP + H+ + Phosphatidylglycerophosphate (13-methyltetradecanoyl, iso-C15) | cytoplasm | 2.7.8.5 | WP_002911537.1 or J050_RS18240 | -
PGPPI15: isopentadecanoyl-Phosphatidylglycerophosphate phosphohydrolase | H2O + Phosphatidylglycerophosphate (13-methyltetradecanoyl, iso-C15) → Phosphatidylglycerol (13-methyltetradecanoyl, iso-C15) + phosphate | cytoplasm | 3.1.3.27 | J050_RS09675 or WP_004191729.1 or J050_RS03465 or WP_002901779.1 | -
PSSAI15: isopentadecanoyl-CDPdiacylglycerol-serine O-phosphatidyltransferase | CDP-1,2-diisopentadecanoylglycerol (13-methyl-tetradecanoyl, iso-C15) + L-serine → CMP + H+ + Phosphatidylserine (13-methyl-tetradecanoyl, iso-C15) | cytoplasm | 2.7.8.8 | J050_RS07790 | -
PSDI15: isopentadecanoyl-phosphatidylserine decarboxylase | H+ + Phosphatidylserine (13-methyl-tetradecanoyl, iso-C15) → CO2 + Phosphatidylethanolamine (13-methyl-tetradecanoyl, iso-C15) | cytoplasm | 4.1.1.65 | J050_RS12855 | -
G3PATI16: isohexadecanoyl-glycerol-3-phosphate O-acyltransferase | Glycerol 3-phosphate + H+ + fa6coa,Iso-C16:0 CoA Isohexadecanoyl-CoA → 1-isohexadecanoyl-sn-glycerol 3-phosphate (14-methyl-pentadecanoyl, iso-C16) + CoA | cytoplasm | 2.3.1.15 | J050_RS04010 or WP_002916866.1 or (J050_RS0127290 and J050_RS13805) | -
ACOAAGPATI16: isohexadecanoyl-1-acylglycerol-3-phosphate O-acyltransferase | 1-isohexadecanoyl-sn-glycerol 3-phosphate (14-methyl-pentadecanoyl, iso-C16) + fa6coa,Iso-C16:0 CoA Isohexadecanoyl-CoA → CoA + H+ + 1,2-diisohexadecanoyl-sn-glycerol 3-phosphate (14-methyl-pentadecanoyl, iso-C16) | cytoplasm | 2.3.1.51 | J050_RS13950 or WP_002916826.1 | -
DASYNI16: isohexadecanoyl-phosphatidate cytidylyltransferase | CTP + H+ + 1,2-diisohexadecanoyl-sn-glycerol 3-phosphate (14-methyl-pentadecanoyl, iso-C16) → CDP-1,2-diisohexadecanoylglycerol (14-methyl-pentadecanoyl, iso-C16) + Diphosphate | cytoplasm | 2.7.7.41 | WP_002889318.1 or J050_RS08125 | -
PGSAI16: isohexadecanoyl-CDPdiacylglycerolsn-glycerol-3-phosphate 3-phosphatidyltransferase | CDP-1,2-diisohexadecanoylglycerol (14-methyl-pentadecanoyl, iso-C16) + Glycerol 3-phosphate → CMP + H+ + Phosphatidylglycerophosphate (14-methylpentadecanoyl, iso-C16) | cytoplasm | 2.7.8.5 | WP_002911537.1 or J050_RS18240 | -
PGPPI16: isohexadecanoyl-Phosphatidylglycerophosphate phosphohydrolase | H2O + Phosphatidylglycerophosphate (14-methylpentadecanoyl, iso-C16) → Phosphatidylglycerol (14-methylpentadecanoyl, iso-C16) + phosphate | cytoplasm | 3.1.3.27 | WP_004191729.1 or J050_RS09675 or J050_RS03465 or WP_002901779.1 | -
PSSAI16: isohexadecanoyl-CDPdiacylglycerol-serine O-phosphatidyltransferase | CDP-1,2-diisohexadecanoylglycerol (14-methyl-pentadecanoyl, iso-C16) + L-serine → CMP + H+ + Phosphatidylserine (14-methyl-pentadecanoyl, iso-C16) | cytoplasm | 2.7.8.8 | J050_RS07790 | -
PSDI16: isohexadecanoyl-phosphatidylserine decarboxylase | H+ + Phosphatidylserine (14-methyl-pentadecanoyl, iso-C16) → CO2 + Phosphatidylethanolamine (14-methyl-pentadecanoyl, iso-C16) | cytoplasm | 4.1.1.65 | J050_RS12855 | -
G3PATI17: isoheptadecanoyl-glycerol-3-phosphate O-acyltransferase | Glycerol 3-phosphate + fa11coa, Iso-C17:0 CoA Isoheptadecanoyl-CoA → 1-isoheptadecanoyl-sn-glycerol 3-phosphate (15-methyl-hexadecanoyl, iso-C17) + CoA | cytoplasm | 2.3.1.15 | J050_RS04010 or WP_002916866.1 or (J050_RS0127290 and J050_RS13805) | -
ACOAAGPATI17: isoheptadecanoyl-1-acylglycerol-3-phosphate O-acyltransferase | 1-isoheptadecanoyl-sn-glycerol 3-phosphate (15-methyl-hexadecanoyl, iso-C17) + fa11coa, Iso-C17:0 CoA Isoheptadecanoyl-CoA → CoA + 1,2-diisoheptadecanoyl-sn-glycerol 3-phosphate (15-methyl-hexadecanoyl, iso-C17) | cytoplasm | 2.3.1.51 | WP_002916826.1 or J050_RS13950 | -
DASYNI17: isoheptadecanoyl-phosphatidate cytidylyltransferase | CTP + H+ + 1,2-diisoheptadecanoyl-sn-glycerol 3-phosphate (15-methyl-hexadecanoyl, iso-C17) → CDP-1,2-diisoheptadecanoylglycerol (15-methyl-hexadecanoyl, iso-C17) + Diphosphate | cytoplasm | 2.7.7.41 | WP_002889318.1 or J050_RS08125 | -
PGSAI17: isoheptadecanoyl-CDPdiacylglycerolsn-glycerol-3-phosphate 3-phosphatidyltransferase | CDP-1,2-diisoheptadecanoylglycerol (15-methyl-hexadecanoyl, iso-C17) + Glycerol 3-phosphate → CMP + H+ + Phosphatidylglycerophosphate (15-methyl-hexadecanoyl, iso-C17) | cytoplasm | 2.7.8.5 | WP_002911537.1 or J050_RS18240 | -
PGPPI17: isoheptadecanoyl-Phosphatidylglycerophosphate phosphohydrolase | H2O + Phosphatidylglycerophosphate (15-methyl-hexadecanoyl, iso-C17) → Phosphatidylglycerol (15-methyl-hexadecanoyl, iso-C17) + phosphate | cytoplasm | 3.1.3.27 | J050_RS09675 or WP_004191729.1 or J050_RS03465 or WP_002901779.1 | -
PSSAI17: isoheptadecanoyl-CDPdiacylglycerol-serine O-phosphatidyltransferase | CDP-1,2-diisoheptadecanoylglycerol (15-methyl-hexadecanoyl, iso-C17) + L-serine → CMP + H+ + Phosphatidylserine (15-methyl-hexadecanoyl, iso-C17) | cytoplasm | 2.7.8.8 | J050_RS07790 | -
PSDI17: isoheptadecanoyl-phosphatidylserine decarboxylase | H+ + Phosphatidylserine (15-methyl-hexadecanoyl, iso-C17) → CO2 + Phosphatidylethanolamine (15-methyl-hexadecanoyl, iso-C17) | cytoplasm | 4.1.1.65 | J050_RS12855 | -
G3PD2: glycerol-3-phosphate dehydrogenase (NADP) | Glycerol 3-phosphate + NADP+ → Dihydroxyacetone phosphate + H+ + NADPH | cytoplasm | 1.1.1.94 | J050_RS05285 or J050_RS05285 | -
G3PD5: glycerol-3-phosphate dehydrogenase (ubiquinone-8) | Glycerol 3-phosphate + Ubiquinone-8 → Dihydroxyacetone phosphate + Ubiquinol-8 | cytoplasm | 1.1.99.5 | WP_002920554.1 | -
G3PD6: glycerol-3-phosphate dehydrogenase (menaquinone-8) | Glycerol 3-phosphate + Menaquinone 8 → Dihydroxyacetone phosphate + Menaquinol 8 | cytoplasm | 1.1.99.5 | J050_RS06290 or (J050_RS01880 and (WP_004151111.1 or J050_RS01885)) | -
G3PD7: glycerol-3-phosphate dehydrogenase (demethylmenaquinone-8) | 2-Demethylmenaquinone 8 + Glycerol 3-phosphate → 2-Demethylmenaquinol 8 + Dihydroxyacetone phosphate | cytoplasm | 1.1.99.5 | J050_RS06290 or (J050_RS01880 and (J050_RS01885 or WP_004151111.1)) | -
G3PD8i: glycerol 3 phosphate dehydrogenase FAD irreversible | FAD + Glycerol 3-phosphate → Dihydroxyacetone phosphate + FADH2 | cytoplasm | - | J050_RS01885 or WP_004151111.1 or J050_RS06290 or J050_RS01880 or WP_002920554.1 | -
PSSA140: Phosphatidylserine syntase (n-C14:0) | CDP-1,2-ditetradecanoylglycerol + L-serine → CMP + H+ + phosphatidylserine (ditetradecanoyl, n-C14:0) | cytoplasm | 2.7.8.8 | J050_RS07790 | -
PSD140: Phosphatidylserine decarboxylase (n-C14:0) | H+ + phosphatidylserine (ditetradecanoyl, n-C14:0) → CO2 + phosphatidylethanolamine (ditetradecanoyl, n-C14:0) | cytoplasm | 4.1.1.65 | J050_RS12855 | -
ALAAH: N-Acyl-L-amino-acid amidohydrolase | N-Acyl-L-amino acid + H2O ⇌ R total + H+ + L-2-Amino acid | cytoplasm | - | WP_002913766.1 | -
CHLPCTD: Choline Phosphate Cytididyltransferase | choline phosphate(1-) + CTP + H+ → CDPcholine + Diphosphate | cytoplasm | 2.7.7.15 | WP_071526609.1 | -
AAGPT: 1-Alkyl-2-acylglycerol: choline phosphotransferase | 1-alkyl 2-acylglycerol + CDPcholine ⇌ 1-alkyl 2-acylglycerol 3-phosphocholine + CMP + H2O + H+ | cytoplasm | - | WP_004152903.1 | -
CDPCCPT: CDP-choline:1-alkyl-2-acetylglycerol cholinephosphotransferase | 1-Alkyl-2-acetyl-sn-glycerol + CDPcholine ⇌ 2-Acetyl-1-alkyl-sn-glycero-3-phosphocholine + CMP + H+ | cytoplasm | - | WP_004152903.1 | -
CPCTDTX: Choline-Phosphate Cytidylyltransferase | CTP + H+ + N-Trimethyl-2-aminoethylphosphonate → CMP-N-trimethyl-2-aminoethylphosphonate + Diphosphate | cytoplasm | 2.7.7.15 | WP_071526609.1 | -
DAGK120: diacylglycerol kinase (n-C12:0) | 1,2-Diacyl-sn-glycerol (didodecanoyl, n-C12:0) + ATP → ADP + H+ + 1,2-didodecanoyl-sn-glycerol 3-phosphate | cytoplasm | 2.7.1.107 | WP_002884819.1 or J050_RS04015 | -
DAGK140: diacylglycerol kinase (n-C14:0) | 1,2-Diacyl-sn-glycerol (ditetradecanoyl, n-C14:0) + ATP → ADP + H+ + 1,2-ditetradecanoyl-sn-glycerol 3-phosphate | cytoplasm | 2.7.1.107 | J050_RS04015 or WP_002884819.1 | -
DAGK141: diacylglycerol kinase (n-C14:1) | 1,2-Diacyl-sn-glycerol (ditetradec-7-enoyl, n-C14:1) + ATP → ADP + H+ + 1,2-ditetradec-7-enoyl-sn-glycerol 3-phosphate | cytoplasm | 2.7.1.107 | J050_RS04015 or WP_002884819.1 | -
DAGK160: diacylglycerol kinase (n-C16:0) | 1,2-Diacyl-sn-glycerol (dihexadecanoyl, n-C16:0) + ATP → ADP + H+ + 1,2-dihexadecanoyl-sn-glycerol 3-phosphate | cytoplasm | 2.7.1.107 | WP_002884819.1 or J050_RS04015 | -
DAGK161: diacylglycerol kinase (n-C16:1) | 1,2-Diacyl-sn-glycerol (dihexadec-9-enoyl, n-C16:1) + ATP → ADP + H+ + 1,2-dihexadec-9-enoyl-sn-glycerol 3-phosphate | cytoplasm | 2.7.1.107 | WP_002884819.1 or J050_RS04015 | -
DAGK180: diacylglycerol kinase (n-C18:0) | 1,2-Diacyl-sn-glycerol (dioctadecanoyl, n-C18:0) + ATP → ADP + H+ + 1,2-dioctadecanoyl-sn-glycerol 3-phosphate | cytoplasm | 2.7.1.107 | WP_002884819.1 or J050_RS04015 | -
DAGK181: diacylglycerol kinase (n-C18:1) | 1,2-Diacyl-sn-glycerol (dioctadec-11-enoyl, n-C18:1) + ATP → ADP + H+ + 1,2-dioctadec-11-enoyl-sn-glycerol 3-phosphate | cytoplasm | 2.7.1.107 | WP_002884819.1 or J050_RS04015 | -
EPCTX: Ethanolamine-Phosphate Cytidylyltransferase | (2-Aminoethyl)phosphonate + CTP + H+ → CMP-2-aminoethylphosphonate + Diphosphate | cytoplasm | 2.7.7.14 | J050_RS05815 | -
GPDDA1: Glycerophosphodiester Phosphodiesterase (Glycerophosphocholine) | sn-Glycero-3-phosphocholine + H2O → Choline + Glycerol 3-phosphate + H+ | cytoplasm | 3.1.4.2, 3.1.4.46 | WP_002920785.1 or J050_RS18055 or J050_RS06375 or WP_002913018.1 or WP_002889724.1 or J050_RS01870 | -
CHOLDH: Choline dehydrogenase (NADP) | Choline + NADP+ ⇌ betaine aldehyde + H+ + NADPH | cytoplasm | - | WP_002904422.1 or WP_004151164.1 or J050_RS0126435 or WP_004151427.1 or J050_RS08255 or J050_RS21225 or J050_RS04915 or WP_002901258.1 or WP_004151585.1 or J050_RS20280 or J050_RS08600 or J050_RS17145 or WP_002901714.1 or WP_002886990.1 | -
HMR_0634: Phosphatidylcholine:Sterol O-Acyltransferase | cholesterol + Phosphatidylcholine → lysophosphatidylcholine + cholesterol ester | cytoplasm | 2.3.1.43 | J050_RS19640 or WP_004151700.1 | -
LPCHOL23AM: Lysolecithin 2,3-acylmutase | 2-Acyl-Sn-Glycero-3-Phosphocholine ⇌ lysophosphatidylcholine | cytoplasm | - | WP_002918370.1 or J050_RS15845 | -
IAHDGK: anteisoheptadecanoyl-Diacylglycerol kinase | 1,2-Dianteisoheptadecanoyl-sn-glycerol + ATP → ADP + H+ + 1,2-dianteisoheptadecanoyl-sn-glycerol 3-phosphate (14-methyl-hexadecanoyl, anteiso-C17) | cytoplasm | 2.7.1.107 | J050_RS04015 or WP_002884819.1 | -
IAPDGK: anteisopentadecanoyl-Diacylglycerol kinase | 1,2-Dianteisopentadecanoyl-sn-glycerol + ATP → ADP + H+ + 1,2-dianteisopentadecanoyl-sn-glycerol 3-phosphate (12-methyl-tetradecanoyl, anteiso-C15) | cytoplasm | 2.7.1.107 | J050_RS04015 or WP_002884819.1 | -
IHDGK: isoheptadecanoyl-Diacylglycerol kinase | 1,2-Diisoheptadecanoyl-sn-glycerol + ATP → ADP + H+ + 1,2-diisoheptadecanoyl-sn-glycerol 3-phosphate (15-methyl-hexadecanoyl, iso-C17) | cytoplasm | 2.7.1.107 | WP_002884819.1 or J050_RS04015 | -
IHXDGK: isohexadecanoyl-Diacylglycerol kinase | 1,2-Diisohexadecanoyl-sn-glycerol + ATP → ADP + H+ + 1,2-diisohexadecanoyl-sn-glycerol 3-phosphate (14-methyl-pentadecanoyl, iso-C16) | cytoplasm | 2.7.1.107 | J050_RS04015 or WP_002884819.1 | -
IPDGK: isopentadecanoyl-Diacylglycerol kinase | 1,2-Diisopentadecanoyl-sn-glycerol + ATP → ADP + H+ + 1,2-diisopentadecanoyl-sn-glycerol 3-phosphate (13-methyl-tetradecanoyl, iso-C15) | cytoplasm | 2.7.1.107 | J050_RS04015 or WP_002884819.1 | -
ITDGK: isotetradecanoyl-Diacylglycerol kinase | 1,2-Diisotetradecanoyl-sn-glycerol + ATP → ADP + H+ + 1,2-diisotetradecanoyl-sn-glycerol 3-phosphate (12-methyl-tridecanoyl, iso-C14) | cytoplasm | 2.7.1.107 | WP_002884819.1 or J050_RS04015 | -
LPLIPAL1E120: Lysophospholipase L1 (2-acylglycerophosphoethanolamine, n-C12:0) | 1-Acyl-sn-glycero-3-phosphoethanolamine (n-C12:0) + H2O → laurate + sn-Glycero-3-phosphoethanolamine + H+ | cytoplasm | 3.1.1.5 | J050_RS19445 or WP_002883412.1 | -
GPDDA2: Glycerophosphodiester phosphodiesterase (Glycerophosphoethanolamine) | sn-Glycero-3-phosphoethanolamine + H2O → Ethanolamine + Glycerol 3-phosphate + H+ | cytoplasm | 3.1.4.46 | WP_002889724.1 or WP_002913018.1 or J050_RS06375 or J050_RS18055 or WP_002920785.1 or J050_RS01870 | -
LPLIPAL1E140: Lysophospholipase L1 (2-acylglycerophosphoethanolamine, n-C14:0) | 1-Acyl-sn-glycero-3-phosphoethanolamine (n-C14:0) + H2O → sn-Glycero-3-phosphoethanolamine + H+ + tetradecanoate (n-C14:0) | cytoplasm | 3.1.1.5 | J050_RS19445 or WP_002883412.1 | -
LPLIPAL1E141: Lysophospholipase L1 (2-acylglycerophosphoethanolamine, n-C14:1) | 1-Acyl-sn-glycero-3-phosphoethanolamine (n-C14:1) + H2O → sn-Glycero-3-phosphoethanolamine + H+ + tetradecenoate (n-C14:1) | cytoplasm | 3.1.1.5 | WP_002883412.1 or J050_RS19445 | -
LPLIPAL1E160: Lysophospholipase L1 (2-acylglycerophosphoethanolamine, n-C16:0) | 1-Acyl-sn-glycero-3-phosphoethanolamine (n-C16:0) + H2O → sn-Glycero-3-phosphoethanolamine + H+ + Hexadecanoate (n-C16:0) | cytoplasm | 3.1.1.5 | J050_RS19445 or WP_002883412.1 | -
LPLIPAL1E161: Lysophospholipase L1 (2-acylglycerophosphoethanolamine, n-C16:1) | 1-Acyl-sn-glycero-3-phosphoethanolamine (n-C16:1) + H2O → sn-Glycero-3-phosphoethanolamine + H+ + Hexadecenoate (n-C16:1) | cytoplasm | 3.1.1.5 | WP_002883412.1 or J050_RS19445 | -
LPLIPAL1E180: Lysophospholipase L1 (2-acylglycerophosphoethanolamine, n-C18:0) | 1-Acyl-sn-glycero-3-phosphoethanolamine (n-C18:0) + H2O → sn-Glycero-3-phosphoethanolamine + H+ + octadecanoate (n-C18:0) | cytoplasm | 3.1.1.5 | WP_002883412.1 or J050_RS19445 | -
LPLIPAL1E181: Lysophospholipase L1 (2-acylglycerophosphoethanolamine, n-C18:1) | 1-Acyl-sn-glycero-3-phosphoethanolamine (n-C18:1) + H2O → sn-Glycero-3-phosphoethanolamine + H+ + octadecenoate (n-C18:1) | cytoplasm | 3.1.1.5 | J050_RS19445 or WP_002883412.1 | -
LPLIPAL1G120: Lysophospholipase L1 (2-acylglycerophosphoglycerol, n-C12:0) | 1-Acyl-sn-glycero-3-phosphoglycerol (n-C12:0) + H2O → laurate + Glycerophosphoglycerol + H+ | cytoplasm | 3.1.1.5 | J050_RS19445 or WP_002883412.1 | -
GPDDA4: Glycerophosphodiester phosphodiesterase (Glycerophosphoglycerol) | Glycerophosphoglycerol + H2O → Glycerol 3-phosphate + Glycerol + H+ | cytoplasm | 3.1.4.46 | WP_002889724.1 or WP_002913018.1 or J050_RS06375 or J050_RS18055 or WP_002920785.1 or J050_RS01870 | -
LPLIPAL1G140: Lysophospholipase L1 (2-acylglycerophosphoglycerol, n-C14:0) | 1-Acyl-sn-glycero-3-phosphoglycerol (n-C14:0) + H2O → Glycerophosphoglycerol + H+ + tetradecanoate (n-C14:0) | cytoplasm | 3.1.1.5 | WP_002883412.1 or J050_RS19445 | -
LPLIPAL1G141: Lysophospholipase L1 (2-acylglycerophosphoglycerol, n-C14:1) | 1-Acyl-sn-glycero-3-phosphoglycerol (n-C14:1) + H2O → Glycerophosphoglycerol + H+ + tetradecenoate (n-C14:1) | cytoplasm | 3.1.1.5 | J050_RS19445 or WP_002883412.1 | -
LPLIPAL1G160: Lysophospholipase L1 (2-acylglycerophosphoglycerol, n-C16:0) | 1-Acyl-sn-glycero-3-phosphoglycerol (n-C16:0) + H2O → Glycerophosphoglycerol + H+ + Hexadecanoate (n-C16:0) | cytoplasm | 3.1.1.5 | WP_002883412.1 or J050_RS19445 | -
LPLIPAL1G161: Lysophospholipase L1 (2-acylglycerophosphoglycerol, n-C16:1) | 1-Acyl-sn-glycero-3-phosphoglycerol (n-C16:1) + H2O → Glycerophosphoglycerol + H+ + Hexadecenoate (n-C16:1) | cytoplasm | 3.1.1.5 | J050_RS19445 or WP_002883412.1 | -
LPLIPAL1G180: Lysophospholipase L1 (2-acylglycerophosphoglycerol, n-C18:0) | 1-Acyl-sn-glycero-3-phosphoglycerol (n-C18:0) + H2O → Glycerophosphoglycerol + H+ + octadecanoate (n-C18:0) | cytoplasm | 3.1.1.5 | WP_002883412.1 or J050_RS19445 | -
LPLIPAL1G181: Lysophospholipase L1 (2-acylglycerophosphoglycerol, n-C18:1) | 1-Acyl-sn-glycero-3-phosphoglycerol (n-C18:1) + H2O → Glycerophosphoglycerol + H+ + octadecenoate (n-C18:1) | cytoplasm | 3.1.1.5 | J050_RS19445 or WP_002883412.1 | -
LPLIPAL2A120: Lysophospholipase L2 (2-acylglycerophosphotidate, n-C12:0) | 2-dodecanoyl-sn-glycerol 3-phosphate + H2O → laurate + Glycerol 3-phosphate + 2 H+ | cytoplasm | 3.1.1.5 | WP_002883412.1 or J050_RS19445 | -
LPLIPAL2A140: Lysophospholipase L2 (2-acylglycerophosphotidate, n-C14:0) | 2-tetradecanoyl-sn-glycerol 3-phosphate + H2O → Glycerol 3-phosphate + 2 H+ + tetradecanoate (n-C14:0) | cytoplasm | 3.1.1.5 | WP_002883412.1 or J050_RS19445 | -
LPLIPAL2A141: Lysophospholipase L2 (2-acylglycerophosphotidate, n-C14:1) | 2-tetradec-7-enoyl-sn-glycerol 3-phosphate + H2O → Glycerol 3-phosphate + 2 H+ + tetradecenoate (n-C14:1) | cytoplasm | 3.1.1.5 | J050_RS19445 or WP_002883412.1 | -
LPLIPAL2A160: Lysophospholipase L2 (2-acylglycerophosphotidate, n-C16:0) | 2-hexadecanoyl-sn-glycerol 3-phosphate + H2O → Glycerol 3-phosphate + 2 H+ + Hexadecanoate (n-C16:0) | cytoplasm | 3.1.1.5 | J050_RS19445 or WP_002883412.1 | -
LPLIPAL2A161: Lysophospholipase L2 (2-acylglycerophosphotidate, n-C16:1) | 2-hexadec-9-enoyl-sn-glycerol 3-phosphate + H2O → Glycerol 3-phosphate + 2 H+ + Hexadecenoate (n-C16:1) | cytoplasm | 3.1.1.5 | J050_RS19445 or WP_002883412.1 | -
LPLIPAL2A180: Lysophospholipase L2 (2-acylglycerophosphotidate, n-C18:0) | 2-octadecanoyl-sn-glycerol 3-phosphate + H2O → Glycerol 3-phosphate + 2 H+ + octadecanoate (n-C18:0) | cytoplasm | 3.1.1.5 | J050_RS19445 or WP_002883412.1 | -
LPLIPAL2A181: Lysophospholipase L2 (2-acylglycerophosphotidate, n-C18:1) | 2-octadec-11-enoyl-sn-glycerol 3-phosphate + H2O → Glycerol 3-phosphate + 2 H+ + octadecenoate (n-C18:1) | cytoplasm | 3.1.1.5 | J050_RS19445 or WP_002883412.1 | -
LPLIPAL2E120: Lysophospholipase L2 (2-acylglycerophosphoethanolamine, n-C12:0) | 2-Acyl-sn-glycero-3-phosphoethanolamine (n-C12:0) + H2O → laurate + sn-Glycero-3-phosphoethanolamine + H+ | cytoplasm | 3.1.1.5 | J050_RS19445 or WP_002883412.1 | -
LPLIPAL2E140: Lysophospholipase L2 (2-acylglycerophosphoethanolamine, n-C14:0) | 2-Acyl-sn-glycero-3-phosphoethanolamine (n-C14:0) + H2O → sn-Glycero-3-phosphoethanolamine + H+ + tetradecanoate (n-C14:0) | cytoplasm | 3.1.1.5 | WP_002883412.1 or J050_RS19445 | -
LPLIPAL2E141: Lysophospholipase L2 (2-acylglycerophosphoethanolamine, n-C14:1) | 2-Acyl-sn-glycero-3-phosphoethanolamine (n-C14:1) + H2O → sn-Glycero-3-phosphoethanolamine + H+ + tetradecenoate (n-C14:1) | cytoplasm | 3.1.1.5 | J050_RS19445 or WP_002883412.1 | -
LPLIPAL2E160: Lysophospholipase L2 (2-acylglycerophosphoethanolamine, n-C16:0) | 2-Acyl-sn-glycero-3-phosphoethanolamine (n-C16:0) + H2O → sn-Glycero-3-phosphoethanolamine + H+ + Hexadecanoate (n-C16:0) | cytoplasm | 3.1.1.5 | J050_RS19445 or WP_002883412.1 | -
LPLIPAL2E161: Lysophospholipase L2 (2-acylglycerophosphoethanolamine, n-C16:1) | 2-Acyl-sn-glycero-3-phosphoethanolamine (n-C16:1) + H2O → sn-Glycero-3-phosphoethanolamine + H+ + Hexadecenoate (n-C16:1) | cytoplasm | 3.1.1.5 | WP_002883412.1 or J050_RS19445 | -
LPLIPAL2E180: Lysophospholipase L2 (2-acylglycerophosphoethanolamine, n-C18:0) | 2-Acyl-sn-glycero-3-phosphoethanolamine (n-C18:0) + H2O → sn-Glycero-3-phosphoethanolamine + H+ + octadecanoate (n-C18:0) | cytoplasm | 3.1.1.5 | WP_002883412.1 or J050_RS19445 | -
LPLIPAL2E181: Lysophospholipase L2 (2-acylglycerophosphoethanolamine, n-C18:1) | 2-Acyl-sn-glycero-3-phosphoethanolamine (n-C18:1) + H2O → sn-Glycero-3-phosphoethanolamine + H+ + octadecenoate (n-C18:1) | cytoplasm | 3.1.1.5 | J050_RS19445 or WP_002883412.1 | -
LPLIPAL2G120: Lysophospholipase L2 (2-acylglycerophosphoglycerol, n-C12:0) | 2-Acyl-sn-glycero-3-phosphoglycerol (n-C12:0) + H2O → laurate + Glycerophosphoglycerol + H+ | cytoplasm | 3.1.1.5 | WP_002883412.1 or J050_RS19445 | -
LPLIPAL2G140: Lysophospholipase L2 (2-acylglycerophosphoglycerol, n-C14:0) | 2-Acyl-sn-glycero-3-phosphoglycerol (n-C14:0) + H2O → Glycerophosphoglycerol + H+ + tetradecanoate (n-C14:0) | cytoplasm | 3.1.1.5 | WP_002883412.1 or J050_RS19445 | -
LPLIPAL2G141: Lysophospholipase L2 (2-acylglycerophosphoglycerol, n-C14:1) | 2-Acyl-sn-glycero-3-phosphoglycerol (n-C14:1) + H2O → Glycerophosphoglycerol + H+ + tetradecenoate (n-C14:1) | cytoplasm | 3.1.1.5 | WP_002883412.1 or J050_RS19445 | -
LPLIPAL2G160: Lysophospholipase L2 (2-acylglycerophosphoglycerol, n-C16:0) | 2-Acyl-sn-glycero-3-phosphoglycerol (n-C16:0) + H2O → Glycerophosphoglycerol + H+ + Hexadecanoate (n-C16:0) | cytoplasm | 3.1.1.5 | J050_RS19445 or WP_002883412.1 | -
LPLIPAL2G161: Lysophospholipase L2 (2-acylglycerophosphoglycerol, n-C16:1) | 2-Acyl-sn-glycero-3-phosphoglycerol (n-C16:1) + H2O → Glycerophosphoglycerol + H+ + Hexadecenoate (n-C16:1) | cytoplasm | 3.1.1.5 | WP_002883412.1 or J050_RS19445 | -
LPLIPAL2G180: Lysophospholipase L2 (2-acylglycerophosphoglycerol, n-C18:0) | 2-Acyl-sn-glycero-3-phosphoglycerol (n-C18:0) + H2O → Glycerophosphoglycerol + H+ + octadecanoate (n-C18:0) | cytoplasm | 3.1.1.5 | J050_RS19445 or WP_002883412.1 | -
LPLIPAL2G181: Lysophospholipase L2 (2-acylglycerophosphoglycerol, n-C18:1) | 2-Acyl-sn-glycero-3-phosphoglycerol (n-C18:1) + H2O → Glycerophosphoglycerol + H+ + octadecenoate (n-C18:1) | cytoplasm | 3.1.1.5 | J050_RS19445 or WP_002883412.1 | -
SERPEAPH: Serine-phosphoethanolamine ethanolaminephosphohydrolase | H2O + Serine phosphoethanolamine ⇌ O-phosphonatoethanaminium(1-) + H+ + L-serine | cytoplasm | - | J050_RS08240 or J050_RS13900 | -
PETHCT: Phosphoethanolamine Cytidyltransferase | CTP + O-phosphonatoethanaminium(1-) + H+ → CDP-ethanolamine(1-) + Diphosphate | cytoplasm | 2.7.7.14 | J050_RS05815 | -
AGLPET: Alkyl Acylglycerol Phosphoethanolamine Transferase | 1-alkyl 2-acylglycerol + CDP-ethanolamine(1-) + H+ → 1-alkyl 2-acylglycerol 3-phosphoethanolamine + CMP + H2O | cytoplasm | - | WP_002888562.1 or J050_RS01425 | -
r0480: S-Adenosyl-L-Methionine:Ethanolamine-Phosphate N-Methyltransferase | S-Adenosyl-L-methionine + O-phosphonatoethanaminium(1-) ⇌ N-methylethanolaminium phosphate(1-) + S-Adenosyl-L-homocysteine + H+ | cytoplasm | 2.1.1.103 | WP_004150429.1 | -
MEAPCT: CTP:N-methylethanolamine-phosphate cytidylyltransferase | N-methylethanolaminium phosphate(1-) + CTP + H+ ⇌ CDP-N-methylethanolamine + Diphosphate | cytoplasm | - | WP_004151063.1 or J050_RS14675 | -